A KEGG organism pathway
Organism: Burkholderia pseudomallei 1026b (Prokaryotes > Bacteria > Betaproteobacteria > Burkholderia)
Projected from a reference pathway through KEGG orthologs, so not all of it need apply to this organism.
Only part of this genome's gene assignments is listed here.

[Reactions]
- Phosphoenolpyruvate <=> 3-Phosphonopyruvate (R00661, EC 5.4.2.9). Catalysed by phosphoenolpyruvate phosphomutase: BP1026B_II0564, BP1026B_II0674.
- 3-Phosphonopyruvate => Phosphonoacetaldehyde. 3-Phosphonopyruvate <=> Phosphonoacetaldehyde + CO2 (R04053, EC 4.1.1.82). Catalysed by phosphonopyruvate decarboxylase: BP1026B_II0563, BP1026B_II0673.

Name of this pathway: Biosynthesis of various antibiotics - Burkholderia pseudomallei 1026b
KEGG pathway bpz00998
Class: Metabolism > Biosynthesis of other secondary metabolites
